One subsystem of 1719.86 (emmamglass/Bacterial_Pathogens_GENRE_Database), a genome-scale metabolic model of Corynebacterium pseudotuberculosis: 65 reactions and 69 genes.
The model file names no subsystems; reactions are grouped by the subsystem or pathway that their identifiers have in BiGG, VMH, KEGG or MetaCyc, so a group may be only a fragment of its pathway.
Gene identifiers with a prefix, such as sphd:HY78_02190, appear to be sequence matches in KEGG and can belong to other species.

reaction | equation | compartment | EC | gene rule | PMID
Deoxycytidine Triphosphate:Dna Deoxynucleotidyltransferase (Dna-Directed) | PPi -> dCTP | cytosol | 2.7.7.7 | sphd:HY78_02190 or psj:PSJM300_01935 or aae:aq_1855 or cpl:Cp3995_0146 or kbs:EPA93_43445 or rht:NT26_3932 or cpse:CPTA_00760 or cpl:Cp3995_1404 or cpl:Cp3995_0002 or sma:SAVERM_2004 or mic:Mic7113_6438 or cpse:CPTA_01462 or cpl:Cp3995_0881 or cpl:Cp3995_1612 or cpp:CpP54B96_1396 or mesp:C1M53_11155 or cpl:Cp3995_0158 or cpl:Cp3995_0945 or fia:NA23_03730 or rca:Rcas_1545 | -
Dctp Deaminase | H2O + H+ + dCTP <-> NH3 + dUTP | cytosol | 3.5.4.13 | cpl:Cp3995_1985 | -
Dutp Pyrophosphatase | dUTP + H2O -> dUMP + PPi + 2 H+ | cytosol | 3.6.1.19, 3.6.1.23 | cst:CLOST_0588 or cpse:CPTA_01778 or cuj:CUL131002_1300c or cpl:Cp3995_0723 or cpl:Cp3995_1698 | -
5'-Nucleotidase (Dump) | H2O + dUMP -> Phosphate + Deoxyuridine | cytosol | 3.1.3.5 | ibu:IB211_02953c or bln:Blon_2163 | -
Deoxycytidine aminohydrolase | Deoxycytidine + H2O + H+ <-> Deoxyuridine + NH3 | cytosol | 3.5.4.14, 3.5.4.5 | dau:Daud_2046 or cpl:Cp3995_2048 | -
deoxyuridine:orthophosphate 2-deoxy-D-ribosyltransferase | Phosphate + Deoxyuridine <-> Uracil + deoxyribose-1-phosphate | cytosol | 2.4.2.1, 2.4.2.23, 2.4.2.3 | cpk:CP1002_03090 or cpl:Cp3995_0162 | -
UMP diphosphorylase | Uracil + PRPP -> PPi + H+ + UMP | cytosol | 2.4.2.9 | cpl:Cp3995_0476 or cpl:Cp3995_1157 | -
ITP:uridine 5'-phosphotransferase | ITP + Uridine <-> IDP + UMP + H+ | cytosol | 2.7.1.48 | dva:DAD186_15460 | -
ITP:cytidine 5'-phosphotransferase | ITP + Cytidine <-> CMP + H+ + IDP | cytosol | 2.7.1.48 | dva:DAD186_15460 | -
dUTP:uridine 5'-phosphotransferase | Uridine + dUTP <-> H+ + UMP + dUDP | cytosol | 2.7.1.48 | dva:DAD186_15460 | -
dGTP:uridine 5'-phosphotransferase | dGTP + Uridine <-> H+ + UMP + dGDP | cytosol | 2.7.1.48 | dva:DAD186_15460 | -
GTP:uridine 5'-phosphotransferase | GTP + Uridine <-> GDP + H+ + UMP | cytosol | 2.7.1.48 | dva:DAD186_15460 | -
UTP:uridine 5'-phosphotransferase | UTP + Uridine <-> UDP + H+ + UMP | cytosol | 2.7.1.48 | dva:DAD186_15460 | -
dCTP:uridine 5'-phosphotransferase | Uridine + dCTP <-> H+ + UMP + dCDP | cytosol | 2.7.1.48 | dva:DAD186_15460 | -
dTTP:uridine 5'-phosphotransferase | Uridine + TTP <-> H+ + UMP + dTDP | cytosol | 2.7.1.48 | dva:DAD186_15460 | -
ATP:uridine 5'-phosphotransferase | ATP + Uridine <-> ADP + H+ + UMP | cytosol | 2.7.1.48 | dva:DAD186_15460 | -
dATP:uridine 5'-phosphotransferase | dATP + Uridine <-> H+ + UMP + dADP | cytosol | 2.7.1.48 | dva:DAD186_15460 | -
Rxnqt-4150 | H2O + UMP -> Phosphate + Uridine | cytosol | 3.1.3.5 | ibu:IB211_02953c or bln:Blon_2163 | -
Cytidine Deaminase | Cytidine + H2O + H+ <-> Uridine + NH3 | cytosol | 3.5.4.5 | dau:Daud_2046 or cpl:Cp3995_2048 | -
Ump Kinase | ATP + H+ + UMP <-> ADP + UDP | cytosol | 2.7.4.14, 2.7.4.22, 2.7.4.4 | cpl:Cp3995_1344 or cpl:Cp3995_0996 | -
dATP:cytidine 5'-phosphotransferase | dATP + Cytidine <-> CMP + H+ + dADP | cytosol | 2.7.1.48 | dva:DAD186_15460 | -
dTTP:cytidine 5'-phosphotransferase | TTP + Cytidine <-> dTDP + CMP + H+ | cytosol | 2.7.1.48 | dva:DAD186_15460 | -
Thymidylate Kinase | ATP + H+ + dTMP <-> ADP + dTDP | cytosol | 2.7.4.12, 2.7.4.13, 2.7.4.9 | cpl:Cp3995_0522 | -
Dtdp Phosphotransferase | ATP + dTDP <-> ADP + TTP | cytosol | 2.7.4.6 | cpl:Cp3995_1630 | -
2'-Deoxycytidine diphosphate:oxidized-thioredoxin 2'-oxidoreductase | CDP + trdrd <-> dCDP + H2O + trdox | cytosol | 1.17.4.1 | cpl:Cp3995_1717 or cpl:Cp3995_1774 or pzi:CWO85_01355 or cpl:Cp3995_1715 or pml:ATP_00187 | -
dCDP nucleotidohydrolase | H2O + dCDP -> dCMP + Phosphate + 2 H+ | cytosol | 3.6.1.12, 3.6.1.6 | mfol:DXT68_01060 | -
5'-Nucleotidase (Dcmp) | H2O + dCMP -> Phosphate + Deoxycytidine | cytosol | 3.1.3.-, 3.1.3.5 | ibu:IB211_02953c or bln:Blon_2163 | -
Cytidylate Kinase | ATP + H+ + dCMP <-> ADP + dCDP | cytosol | 2.7.4.14, 2.7.4.25 | cpl:Cp3995_0996 | -
dCTP:cytidine 5'-phosphotransferase | dCTP + Cytidine <-> CMP + H+ + dCDP | cytosol | 2.7.1.48 | dva:DAD186_15460 | -
Dcdp Phosphotransferase | ATP + dCDP <-> ADP + dCTP | cytosol | 2.7.4.6 | cpl:Cp3995_1630 | -
dCTP nucleotidohydrolase | dCTP + H2O -> PPi + 2 H+ + dCMP | cytosol | 3.6.1.12, 3.6.1.65, 3.6.1.9 | mfol:DXT68_01060 | -
2'-Deoxyuridine 5'-diphosphate:oxidized-thioredoxin | UDP + trdrd <-> dUDP + H2O + trdox | cytosol | 1.17.4.1 | cpl:Cp3995_1717 or cpl:Cp3995_1774 or pzi:CWO85_01355 or cpl:Cp3995_1715 or pml:ATP_00187 | -
dUTP:cytidine 5'-phosphotransferase | dUTP + Cytidine <-> CMP + H+ + dUDP | cytosol | 2.7.1.48 | dva:DAD186_15460 | -
ATP:dUMP phosphotransferase | ATP + H+ + dUMP <-> ADP + dUDP | cytosol | 2.7.4.4, 2.7.4.9 | cpl:Cp3995_0522 | -
Dudp Phosphotransferase | ATP + dUDP <-> ADP + dUTP | cytosol | 2.7.4.6 | cpl:Cp3995_1630 | -
Thioredoxin Reductase (Nadph) | NADPH + H+ + trdox <-> NADP + trdrd | cytosol | 1.6.4.5, 1.8.1.9 | cpse:CPTA_00514 or tsm:ASU32_13775 or goc:CXX93_12790 or tmar:MARIT_0467 | -
dGTP:cytidine 5'-phosphotransferase | dGTP + Cytidine <-> CMP + H+ + dGDP | cytosol | 2.7.1.48 | dva:DAD186_15460 | -
Thymidine:Phosphate Deoxy-Alpha-D-Ribosyltransferase | Phosphate + Thymidine <-> deoxyribose-1-phosphate + Thymine | cytosol | 2.4.2.2, 2.4.2.4 | cpk:CP1002_03090 | -
5,10-Methylenetetrahydrofolate:dUMP C-methyltransferase | 5-10-Methylenetetrahydrofolate + dUMP -> dTMP + Dihydrofolate | cytosol | 2.1.1.45 | cpp:CpP54B96_0643 | -
5'-nucleotidase (dTMP) | dTMP + H2O -> Thymidine + Phosphate | cytosol | 3.1.3.35, 3.1.3.5 | ibu:IB211_02953c or bln:Blon_2163 | -
5,10-Methylenetetrahydrofolate,Nadph:Dump C-Methyltransferase | 5-10-Methylenetetrahydrofolate + dUMP + FADH2 <-> FAD + Tetrahydrofolate + dTMP | cytosol | 2.1.1.148 | cpl:Cp3995_1298 | -
Deoxythymidine Triphosphate:Dna Deoxynucleotidyltransferase (Dna-Directed) | PPi -> TTP | cytosol | 2.7.7.7 | sphd:HY78_02190 or psj:PSJM300_01935 or aae:aq_1855 or cpl:Cp3995_0146 or kbs:EPA93_43445 or rht:NT26_3932 or cpse:CPTA_00760 or cpl:Cp3995_1404 or cpl:Cp3995_0002 or sma:SAVERM_2004 or mic:Mic7113_6438 or cpse:CPTA_01462 or cpl:Cp3995_0881 or cpl:Cp3995_1612 or cpp:CpP54B96_1396 or mesp:C1M53_11155 or cpl:Cp3995_0158 or cpl:Cp3995_0945 or fia:NA23_03730 or rca:Rcas_1545 | -
UTP:RNA uridylyltransferase | PPi -> UTP | cytosol | 2.7.7.48, 2.7.7.52, 2.7.7.6 | cpse:CPTA_00854 or cpq:CPC231_01665 or cpl:Cp3995_1148 or cpg:CP316_02130 | -
CTP aminohydrolase | CTP + H2O + H+ <-> NH3 + UTP | cytosol | 3.5.4.13 | cpl:Cp3995_1985 | -
CTP synthase | H2O + ATP + L-Glutamine + UTP -> ADP + Phosphate + L-Glutamate + CTP + 2 H+ | cytosol | 6.3.4.2 | hhm:BN341_18130 | -
ATP:CDP phosphotransferase | ATP + CDP <-> ADP + CTP | cytosol | 2.7.4.6 | cpl:Cp3995_1630 | -
Utp:Ammonia Ligase (Adp-Forming) | ATP + NH3 + UTP -> ADP + Phosphate + CTP + 2 H+ | cytosol | 6.3.4.2 | hhm:BN341_18130 | -
UTP:cytidine 5'-phosphotransferase | UTP + Cytidine <-> UDP + CMP + H+ | cytosol | 2.7.1.48 | dva:DAD186_15460 | -
ATP:UDP phosphotransferase | ATP + UDP <-> ADP + UTP | cytosol | 2.7.4.6 | cpl:Cp3995_1630 | -
Ctp:Rna Cytidylyltransferase (Dna-Directed) | PPi -> CTP | cytosol | 2.7.7.48, 2.7.7.6 | cpse:CPTA_00854 or cpq:CPC231_01665 or cpl:Cp3995_1148 or cpg:CP316_02130 | -
CARBPSYN-RXN | H2O + 2 ATP + L-Glutamine + H2CO3 -> Carbamoylphosphate + 2 ADP + Phosphate + L-Glutamate + 2 H+ | cytosol | 6.3.5.5 | haxi:HAALTHF_04080n or cpl:Cp3995_1154 or cpl:Cp3995_1153 | -
ASPCARBTRANS-RXN | L-Aspartate + Carbamoylphosphate -> Phosphate + H+ + N-Carbamoyl-L-aspartate | cytosol | 2.1.3.2 | cpl:Cp3995_1156 | -
Dihydroorotase | N-Carbamoyl-L-aspartate + H+ <-> S-Dihydroorotate + H2O | cytosol | 3.5.2.3 | cpl:Cp3995_1155 | -
(S)-dihydroorotate:quinone oxidoreductase | Chinone + S-Dihydroorotate <-> Quinol + Orotate | cytosol | 1.3.5.2 | cpl:Cp3995_1078 | -
OPRT | Orotidylic acid + PPi + H+ <-> Orotate + PRPP | cytosol | 2.4.2.10 | cpse:CPTA_00247 | -
Polyribonucleotide:Phosphate Uridylyltransferase | Phosphate -> UDP | cytosol | 2.7.7.8 | acu:Atc_2460 or cpl:Cp3995_1301 | -
Polyribonucleotide:Phosphate Cytidylyltransferase | Phosphate -> CDP | cytosol | 2.7.7.8 | acu:Atc_2460 or cpl:Cp3995_1301 | -
Cytidylate Kinase | ATP + CMP + H+ <-> ADP + CDP | cytosol | 2.7.4.14, 2.7.4.25 | cpl:Cp3995_0996 | -
Cytidine-5'-Monophosphate Phosphohydrolase | H2O + CMP -> Phosphate + Cytidine | cytosol | 3.1.3.5, 3.1.3.91 | ibu:IB211_02953c or bln:Blon_2163 | -
ATP:cytidine 5'-phosphotransferase | ATP + Cytidine <-> ADP + CMP + H+ | cytosol | 2.7.1.-, 2.7.1.213, 2.7.1.48 | dva:DAD186_15460 | -
GTP:cytidine 5'-phosphotransferase | GTP + Cytidine <-> GDP + CMP + H+ | cytosol | 2.7.1.-, 2.7.1.48 | dva:DAD186_15460 | -
3-Hydroxypropionate:Nadp+ Oxidoreductase | Hydracrylic acid + NADP <-> 3-Oxopropanoate + NADPH + H+ | cytosol | 1.1.1.-, 1.1.1.298 | afd:Alfi_1752 | -
ODCase | H+ + Orotidylic acid -> CO2 + UMP | cytosol | 4.1.1.23 | cpl:Cp3995_1152 | -
Atp:2'-Deoxy-5-Hydroxymethylcytidine-5'-Diphosphate Phosphotransferase | 2'-Deoxy-5-hydroxymethylcytidine-5'-diphosphate + ATP <-> 2'-Deoxy-5-hydroxymethylcytidine-5'-triphosphate + ADP | cytosol | 2.7.4.6 | cpl:Cp3995_1630 | -
P1,P4-Bis(5'-Uridyl)-Tetraphosphate Uridylohydrolase | UppppU + H2O -> UTP + H+ + UMP | cytosol | 3.6.1.17 | rch:RUM_04020 or tth:TT_C1859 | -

Subsystem: Pyrimidine metabolism